A KEGG organism pathway
Organism: Pseudonocardia sp. EC080625-04 (Prokaryotes > Bacteria > Actinomycetota > Pseudonocardia)
Projected from a reference pathway through KEGG orthologs, so not all of it need apply to this organism.

Reaction sequence 1 (genes listed for only part of it)
Step 1: L-Glutamate => 4-Aminobutanoate. Reaction R00261. No gene is listed for this step.
Step 2: 4-Aminobutanoate <=> Succinate semialdehyde. 4-Aminobutanoate + 2-Oxoglutarate <=> Succinate semialdehyde + L-Glutamate (R01648, EC 2.6.1.19). Catalysed by 4-aminobutyrate aminotransferase: FRP1_21835.
Step 3: Succinate semialdehyde => Succinate. Succinate semialdehyde + NAD+ + H2O <=> Succinate + NADH + H+ (R00713, EC 1.2.1.16). Catalysed by succinate-semialdehyde dehydrogenase / glutarate-semialdehyde dehydrogenase: FRP1_10185, FRP1_17640, FRP1_12490. Alternatively: Succinate semialdehyde + NADP+ + H2O <=> Succinate + NADPH + H+ (R00714, EC 1.2.1.16, 1.2.1.79). Catalysed by succinate-semialdehyde dehydrogenase / glutarate-semialdehyde dehydrogenase: FRP1_10185, FRP1_17640, FRP1_12490.

Further reactions
* L-Glutamate <=> Ammonia + 2-Oxoglutarate. L-Glutamate + NAD+ + H2O <=> 2-Oxoglutarate + Ammonia + NADH + H+ (R00243, EC 1.4.1.2, 1.4.1.3). Catalysed by glutamate dehydrogenase (NAD(P)+): FRP1_06790; glutamate dehydrogenase: FRP1_19165.
* L-Glutamate <=> Ammonia + 2-Oxoglutarate. L-Glutamate + NADP+ + H2O <=> 2-Oxoglutarate + Ammonia + NADPH + H+ (R00248, EC 1.4.1.13, 1.4.1.3). Catalysed by glutamate dehydrogenase (NAD(P)+): FRP1_06790; glutamate synthase (NADPH) large chain: FRP1_05415, FRP1_04765; glutamate synthase (NADPH) small chain: gltD (FRP1_05410).
* L-Glutamine + 2-Oxoglutarate => L-Glutamate. 2 L-Glutamate + NADP+ <=> L-Glutamine + 2-Oxoglutarate + NADPH + H+ (R00114, EC 1.4.1.13). Catalysed by glutamate synthase (NADPH) large chain: FRP1_05415, FRP1_04765; glutamate synthase (NADPH) small chain: gltD.
* L-Glutamate => L-Glutamine. ATP + L-Glutamate + Ammonia <=> ADP + Orthophosphate + L-Glutamine (R00253, EC 6.3.1.2). Catalysed by glutamine synthetase: FRP1_12430, FRP1_15765, FRP1_15815.
* L-Glutamine => Ammonia + L-Glutamate. L-Glutamine + H2O <=> L-Glutamate + Ammonia (R00256, EC 3.5.1.2, 6.3.5.5). Catalysed by glutaminase: FRP1_12090, FRP1_12095; carbamoyl-phosphate synthase large subunit: carB (FRP1_09265); phosphoribosylformylglycinamidine synthase subunit PurQ / glutaminase: FRP1_24275.
* L-Glutamine => Carbamoyl phosphate. 2 ATP + L-Glutamine + HCO3- + H2O <=> 2 ADP + Orthophosphate + L-Glutamate + Carbamoyl phosphate (R00575, EC 6.3.5.5). Catalysed by carbamoyl-phosphate synthase large subunit: carB.
* L-Glutamine => D-Glucosamine 6-phosphate. L-Glutamine + D-Fructose 6-phosphate <=> L-Glutamate + D-Glucosamine 6-phosphate (R00768, EC 2.6.1.16). Catalysed by glutamine---fructose-6-phosphate transaminase (isomerizing): FRP1_02035, FRP1_12370, FRP1_17135.
* L-Glutamine => 5-Phosphoribosylamine. 5-Phosphoribosylamine + Diphosphate + L-Glutamate <=> L-Glutamine + 5-Phospho-alpha-D-ribose 1-diphosphate + H2O (R01072, EC 2.4.2.14). Catalysed by amidophosphoribosyltransferase: FRP1_24260.
* (S)-1-Pyrroline-5-carboxylate <=> L-Glutamate. (S)-1-Pyrroline-5-carboxylate + NAD+ + 2 H2O <=> L-Glutamate + NADH + H+ (R00707, EC 1.2.1.88). Catalysed by RHH-type transcriptional regulator, proline utilization regulon repressor / proline dehydrogenase / delta 1-pyrroline-5-carboxylate dehydrogenase: FRP1_12990.
* (S)-1-Pyrroline-5-carboxylate <=> L-Glutamate. (S)-1-Pyrroline-5-carboxylate + NADP+ + 2 H2O <=> L-Glutamate + NADPH + H+ (R00708, EC 1.2.1.88). Catalysed by RHH-type transcriptional regulator, proline utilization regulon repressor / proline dehydrogenase / delta 1-pyrroline-5-carboxylate dehydrogenase: FRP1_12990.
* Pyruvate => L-Alanine. L-Alanine + NAD+ + H2O <=> Pyruvate + Ammonia + NADH + H+ (R00396, EC 1.4.1.1). Catalysed by alanine dehydrogenase: FRP1_02755.
* L-Alanine => Pyruvate. L-Alanine + Glyoxylate <=> Pyruvate + Glycine (R00369, EC 2.6.1.44). Catalysed by alanine-glyoxylate transaminase / serine-glyoxylate transaminase / serine-pyruvate transaminase: FRP1_06960.
* L-Aspartate => Oxaloacetate. L-Aspartate + H2O + Oxygen <=> Oxaloacetate + Ammonia + Hydrogen peroxide (R00357, EC 1.4.3.16). Catalysed by L-aspartate oxidase: FRP1_15400.
* L-Aspartate <=> L-Asparagine. ATP + L-Aspartate + L-Glutamine + H2O <=> AMP + Diphosphate + L-Asparagine + L-Glutamate (R00578, EC 6.3.5.4). Catalysed by asparagine synthase (glutamine-hydrolysing): FRP1_07355, FRP1_11090, FRP1_19855.
* L-Aspartate => N6-(1,2-Dicarboxyethyl)-AMP. GTP + IMP + L-Aspartate <=> GDP + Orthophosphate + N6-(1,2-Dicarboxyethyl)-AMP (R01135, EC 6.3.4.4). Catalysed by adenylosuccinate synthase: FRP1_27250.
* N6-(1,2-Dicarboxyethyl)-AMP => Fumarate. N6-(1,2-Dicarboxyethyl)-AMP <=> Fumarate + AMP (R01083, EC 4.3.2.2). Catalysed by adenylosuccinate lyase: FRP1_24350.
* L-Aspartate => N-Carbamoyl-L-aspartate. Carbamoyl phosphate + L-Aspartate <=> Orthophosphate + N-Carbamoyl-L-aspartate (R01397, EC 2.1.3.2). Catalysed by aspartate carbamoyltransferase catalytic subunit: FRP1_09250.
* L-Aspartate => N-(L-Arginino)succinate. ATP + L-Citrulline + L-Aspartate <=> AMP + Diphosphate + N-(L-Arginino)succinate (R01954, EC 6.3.4.5). Catalysed by argininosuccinate synthase: FRP1_02045.
* N-(L-Arginino)succinate => Fumarate. N-(L-Arginino)succinate <=> Fumarate + L-Arginine (R01086, EC 4.3.2.1). Catalysed by argininosuccinate lyase: FRP1_13810.

The pathway described above: Alanine, aspartate and glutamate metabolism - Pseudonocardia sp. EC080625-04
KEGG pathway psee00250
Class: Metabolism > Amino acid metabolism
